DL (cumbof/muODE): L-glutamate degradation V (via hydroxyglutarate)
Organism: an organism or community that the file does not name
9 reactions and 2 genes.

- H2O + NAD + L-Glutamate <-> H+ + NADH + 2-Oxoglutarate + NH3 in the cytosol. L-Glutamate:NAD+ oxidoreductase (deaminating) (EC 1.4.1.3), encoded by CP102280_1_1698.
- Propionate + Lactoyl-CoA <-> H+ + L-Lactate + Propionyl-CoA in the cytosol. lactoyl-CoA:propanoate CoA-transferase (EC 2.8.3.1), encoded by CP102280_1_1090.
- Acetyl-CoA + Propionate <-> Acetate + Propionyl-CoA in the cytosol. Acetyl-CoA:propanoate CoA-transferase (EC 2.8.3.1), encoded by CP102280_1_1090.
- Acetate + Butyryl-CoA <-> Acetyl-CoA + Butyrate in the cytosol. Butanoyl-CoA:acetate CoA-transferase (EC 2.8.3.1, 2.8.3.8), encoded by CP102280_1_1090.
- Acetate + Acetoacetyl-CoA <-> Acetyl-CoA + Acetoacetate in the cytosol. Acetoacetyl-CoA:acetate CoA-transferase (EC 2.8.3.1, 2.8.3.8), no gene assigned.
- Acetate + Lactoyl-CoA <-> H+ + L-Lactate + Acetyl-CoA in the cytosol. rxn03798 (EC 2.8.3.1), encoded by CP102280_1_1090.
- H+ + Acetyl-CoA + 3-Hydroxy-5-oxohexanoate <-> Acetate + 3-Hydroxy-5-oxohexanoyl-CoA in the cytosol. 3-hydroxy-5-oxohexanoyl-CoA:acetate CoA-transferase (EC 2.8.3.1, 2.8.3.8), encoded by CP102280_1_1090.
- Acetate + Acyl-CoA -> H+ + Acetyl-CoA + Alkanate in the cytosol. Acyl-CoA:acetate CoA-transferase (EC 2.8.3.1, 2.8.3.8), encoded by CP102280_1_1090.
- Acetyl-CoA + Hexanoate <-> Acetate + Hexanoyl-CoA in the cytosol. Acetyl-CoA:hexanoate-CoA transferase (EC 2.8.3.1, 2.8.3.8), encoded by CP102280_1_1090.

Genes: CP102280_1_1698, CP102280_1_1090